Amino Acid Metabolism in an organism or community that the file does not name
Subsystem of SRR9205974.asm1 (Gibbons-Lab/2021_microbiome_course_data), a genome-scale metabolic model of an organism or community that the file does not name. It holds 57 reactions and 28 genes.
The model file names no subsystems; reactions are grouped by the subsystem or pathway that their identifiers have in BiGG, VMH, KEGG or MetaCyc, so a group may be only a fragment of its pathway.

1. 2-Acetolactate methylmutase
   (S)-2-Acetolactate => 2-Oxo-3-hydroxyisovalerate  (cytosol)
   Genes: k141_741_140

2. (R)-2,3-Dihydroxy-3-methylbutanoate:NADP+ oxidoreductase
   (R)-2,3-Dihydroxy-3-methylbutanoate + NADP+ <=> 2-Oxo-3-hydroxyisovalerate + H+ + NADPH  (cytosol)
   Genes: k141_741_140

3. 2 methylbutanal dehydrogenase acid forming
   2 methylbutyraldehyde + H2O + NAD+ <=> 2 methyl butanoic acid + 2 H+ + NADH  (cytosol)

4. Acetolactate synthase, EC 2.2.1.6
   (S)-2-Acetolactate + Thiamine diphosphate <=> Hydroxy ethyl Thiamin diphosphate + Pyruvate  (cytosol)
   Genes: k141_741_143

5. O3-Acetyl-L-serine acetate-lyase (adding hydrogen sulfide)
   O-Acetyl-L-serine + Reduced thioredoxin + Thiosulfate => Acetate + L-Cysteine + Sulfite + Oxidized thioredoxin + H+  (cytosol)
   Genes: k141_83_32

6. Aspartate transaminase
   2-Oxoglutarate + L-Cysteine => L-Glutamate + Mercaptopyruvate  (cytosol)
   Genes: k141_1495_6

7. Aminopeptidase
   Ala L glu L + H2O <=> L-Alanine + L-Glutamate  (cytosol)
   Genes: k141_741_74

8. L-alanine dehydrogenase, EC 1.4.1.1
   L-Alanine + H2O + NAD+ => H+ + NADH + Ammonium + Pyruvate  (cytosol)
   Genes: k141_915_14
   Rhea 18405, 18406; KEGG R00396; MetaNetX MNXR95687

9. Aminopeptidase
   Ala-Gln + H2O <=> L-Alanine + L-Glutamine  (cytosol)
   Genes: k141_741_74

10. Aminopeptidase
   Ala L asp L + H2O <=> L-Alanine + L-Aspartate  (cytosol)
   Genes: k141_741_74

11. Aminopeptidase
   H2O + H+ + Met L ala L C8H16N2O3S <=> L-Alanine + L-Methionine  (cytosol)
   Genes: k141_741_74

12. Aminopeptidase
   Ala-L-Thr-L + H2O <=> L-Alanine + L-Threonine  (cytosol)
   Genes: k141_741_74

13. Aminopeptidase
   L-alanylglycine + H2O <=> L-Alanine + Glycine  (cytosol)
   Genes: k141_741_74

14. Aminopeptidase
   Ala-Leu + H2O <=> L-Alanine + L-Leucine  (cytosol)
   Genes: k141_741_74

15. Aminopeptidase
   Ala-His + H2O <=> L-Alanine + L-Histidine  (cytosol)
   Genes: k141_741_74

16. Gly-Leu aminopeptidase
   Gly-Leu + H2O <=> Glycine + L-Leucine + H+  (cytosol)
   Genes: k141_741_74

17. Aminopeptidase
   Gly asn L + H2O <=> L-Asparagine + Glycine  (cytosol)
   Genes: k141_741_74

18. Aminopeptidase
   Gly asp L + H2O <=> L-Aspartate + Glycine  (cytosol)
   Genes: k141_741_74

19. Argininosuccinate synthase, reversible
   L-Aspartate + ATP + L-Citrulline => AMP + N(omega)-(L-Arginino)succinate + Diphosphate + H+  (cytosol)
   Genes: k141_1982_412

20. L-Aspartate 2-oxoglutarate aminotransferase
   L-Arogenate + Oxaloacetate <=> L-Aspartate + Prephenate + H+  (cytosol)
   Genes: k141_2011_2

21. Aminopeptidase
   Gly-Gln + H2O <=> L-Glutamine + Glycine  (cytosol)
   Genes: k141_741_74

22. Carbamoyl-phosphate synthase (glutamine-hydrolysing)
   2 ATP + L-Glutamine + H2O + Bicarbonate => 2 ADP + Carbamoyl phosphate + L-Glutamate + 2 H+ + Phosphate  (cytosol)
   Genes: k141_579_112 and k141_579_113

23. Aminopeptidase
   Gly glu L + H2O <=> L-Glutamate + Glycine  (cytosol)
   Genes: k141_741_74

24. Aminopeptidase
   Gly-Met + H2O <=> Glycine + L-Methionine  (cytosol)
   Genes: k141_741_74

25. Gly-Cys aminopeptidase
   Gly-Cys + H2O <=> L-Cysteine + Glycine + H+  (cytosol)
   Genes: k141_741_74

26. Gly-Phe aminopeptidase
   Gly-Phe + H2O <=> Glycine + L-Phenylalanine + H+  (cytosol)
   Genes: k141_741_74

27. Gly-Try aminopeptidase
   Gly-Tyr + H2O <=> Glycine + L-Tyrosine + H+  (cytosol)
   Genes: k141_741_74

28. Pyridoxal-5-phosphate synthase
   Glyceraldehyde 3-phosphate + L-Glutamine + Alpha-D-Ribose 5-phosphate => L-Glutamate + 3 H2O + H+ + Phosphate + Pyridoxal 5'-phosphate  (cytosol)
   Genes: k141_106_1
   MetaNetX MNXR103011

29. Pyridoxal-5-phosphate synthase
   Glyceraldehyde 3-phosphate + L-Glutamine + D-Ribulose 5-phosphate => L-Glutamate + 3 H2O + H+ + Phosphate + Pyridoxal 5'-phosphate  (cytosol)
   Genes: k141_106_1

30. Phospho-threonine phosphatase
   H2O + L-Threonine O-3-phosphate <=> Phosphate + L-Threonine  (cytosol)
   Genes: k141_1189_2

31. Aminopeptidase
   Gly pro L C7H12N2O3 + H2O => Glycine + H+ + L-Proline  (cytosol)
   Genes: k141_741_74

32. Aminopeptidase
   H2O + Proline-histidine-glutamine tripeptide => L-Glutamate + L-Histidine + L-Proline  (cytosol)
   Genes: k141_741_74

33. Aminopeptidase
   H2O + Lysine-glutamine-glycine tripeptide => L-Glutamate + Glycine + L-Lysine  (cytosol)
   Genes: k141_741_74

34. Aminopeptidase
   Glycine-glycine-glutamine tripeptide + H2O => L-Glutamine + 2 Glycine  (cytosol)
   Genes: k141_741_74

35. Aminopeptidase
   H2O + Serine-glutamine-glycine tripeptide => L-Glutamate + Glycine + L-Serine  (cytosol)
   Genes: k141_741_74

36. Aspartate-semialdehyde dehydrogenase
   4-Phospho-L-aspartate + NADPH + H+ <=> L-Aspartate 4-semialdehyde + NADP+ + Phosphate  (cytosol)
   Genes: k141_1982_285

37. Carboxyspermidine dehydrogenase, EC 1.5.1.43
   L-Aspartate 4-semialdehyde + H+ + NADPH + Putrescine => Carboxyspermidine + H2O + NADP+  (cytosol)
   Genes: k141_815_75
   Rhea 34111, 34112; KEGG R09079; MetaNetX MNXR96936

38. Carboxynorspermidine decarboxylase, EC 4.1.1.96
   Carboxyspermidine + H+ => CO2 + Spermidine  (cytosol)
   Genes: k141_579_270
   Rhea 34095, 34096; KEGG R09081; MetaNetX MNXR96935

39. Chorismate synthase
   5-O-(1-Carboxyvinyl)-3-phosphoshikimate => Chorismate + Phosphate  (cytosol)
   Genes: k141_741_150

40. Cystathionine gamma-lyase
   O-Acetyl-L-serine + L-Homocysteine => Acetate + L-Cystathionine + H+  (cytosol)
   Genes: k141_1478_29

41. 3-deoxy-D-arabino-heptulosonate 7-phosphate synthetase
   D-Erythrose 4-phosphate + H2O + Phosphoenolpyruvate => 2-Dehydro-3-deoxy-D-arabino-heptonate 7-phosphate + Phosphate  (cytosol)
   Genes: k141_1250_233

42. Homocitrate synthase
   Acetyl-CoA + 2-Oxoglutarate + H2O + 2 H+ => CoA + 2 Hydroxybutane 1 2 4 tricarboxylate C7H7O7  (cytosol)
   Genes: k141_1385_2 or k141_1385_5
   MetaNetX MNXR100572

43. Homoserine kinase
   ATP + L-Homoserine => ADP + O-Phospho-L-homoserine + H+  (cytosol)
   Genes: k141_702_2

44. 3-isopropylmalate dehydrogenase
   3-Carboxy-2-hydroxy-4-methylpentanoate + NAD+ => (2S)-2-isopropyl-3-oxosuccinate + H+ + NADH  (cytosol)
   Genes: k141_1385_6

45. (2S)-2-isopropyl-3-oxosuccinate decarboxylation (spontaneous)
   (2S)-2-isopropyl-3-oxosuccinate + H+ => 4-Methyl-2-oxopentanoate + CO2  (cytosol)

46. LL-diaminopimelate aminotransferase, EC 2.6.1.83
   LL-2,6-Diaminoheptanedioate + 2-Oxoglutarate => L-Glutamate + H2O + H+ + 2,3,4,5-Tetrahydrodipicolinate  (cytosol)
   Genes: k141_579_102
   Rhea 23988, 23989; KEGG R07613; MetaNetX MNXR97144

47. L-Histidinol NAD oxidoreductase
   L-Histidinol + NAD+ => H+ + L-Histidinal + NADH  (cytosol)
   Genes: k141_1685_37

48. L-Histidinal NAD oxidoreductase
   H2O + L-Histidinal + NAD+ => 2 H+ + L-Histidine + NADH  (cytosol)
   Genes: k141_1685_37

49. Phosphoribosyl-ATP pyrophosphatase
   H2O + 1-(5-Phosphoribosyl)-ATP => Diphosphate + 1-(5-Phosphoribosyl)-AMP + H+  (cytosol)
   Genes: k141_1330_22

50. 2 oxobutanoyl coa phosphotransacetylation
   2-Methylbutanoyl-CoA + Phosphate => 2 methylbutanoyl p + CoA  (cytosol)
   Genes: k141_1982_312

51. 2 methylbutanoyl p acyl kinase
   2 methylbutanoyl p + ADP => 2 methyl butanoic acid + ATP  (cytosol)
   Genes: k141_1982_313

52. Isovaleryl coa phosphotransacetylation
   Isovaleryl-CoA + Phosphate => CoA + Isovaleryl phosphate  (cytosol)
   Genes: k141_1982_312

53. Isovaleryl p acyl kinase
   ADP + Isovaleryl phosphate => 3 methylbutanoic acid + ATP  (cytosol)
   Genes: k141_1982_313

54. Isobutyryl phosphotransacetylase
   Isobutyryl-CoA + Phosphate => CoA + Isobutyryl phosphate  (cytosol)
   Genes: k141_1982_312

55. Isobutyryl p acyl kinase
   ADP + Isobutyryl phosphate => 2 methylpropanoic acid + ATP  (cytosol)
   Genes: k141_1982_313

56. 2 methylpropanoic acid transport H symport
   2 methylpropanoic acid [cytosol] + H+ [cytosol] <=> 2 methylpropanoic acid [extracellular space] + H+ [extracellular space]

57. Shikimate kinase
   ATP + Shikimate => ADP + Shikimate 5-phosphate + H+  (cytosol)
   Genes: k141_1982_53

Genes: k141_741_140, k141_1982_313, k141_741_143, k141_83_32, k141_915_14, k141_741_74, k141_1982_412, k141_1982_285, k141_1495_6, k141_579_112, k141_579_113, k141_741_150, k141_579_270, k141_815_75, k141_1478_29, k141_1250_233, k141_1385_2, k141_1385_5, k141_702_2, k141_1385_6, k141_2011_2, k141_579_102, k141_1685_37, k141_106_1, k141_1330_22, k141_1982_312, k141_1189_2, k141_1982_53